Ubiquinone and other terpenoid-quinone biosynthesis in Truepera radiovictrix DSM 17093
Subsystem of KBase model GCF_000092425.1, a genome-scale metabolic model of Truepera radiovictrix DSM 17093. It holds 12 reactions and 4 genes.
The model file names no subsystems; reactions are grouped by the subsystem or pathway that their identifiers have in BiGG, VMH, KEGG or MetaCyc, so a group may be only a fragment of its pathway.

reaction | equation | compartment | EC | gene rule | PMID
rxn00527_c0: L-Tyrosine:2-oxoglutarate aminotransferase | 2-Oxoglutarate + L-Tyrosine <=> L-Glutamate + p-hydroxyphenylpyruvate | cytosol | 2.6.1.1, 2.6.1.5, 2.6.1.57 | (TRAD_RS10980 and TRAD_RS14765 and TRAD_RS12800) or TRAD_RS02225 | -
rxn03397_c0 | S-Adenosyl-L-methionine + 2-Octaprenyl-6-methoxy-1,4-benzoquinone => S-Adenosyl-homocysteine + H+ + 2-Octaprenyl-3-methyl-6-methoxy-1,4-benzoquinone | cytosol | 2.1.1.201 | - | -
rxn04139_c0: 2-Octaprenyl-3-methyl-6-methoxy-1,4-benzoquinone ,NADPH2:oxygen oxidoreductase | NADPH + O2 + H+ + 2-Octaprenyl-3-methyl-6-methoxy-1,4-benzoquinone => H2O + NADP + 2-Octaprenyl-3-methyl-5-hydroxy-6-methoxy-1,4-benzoquinone | cytosol | 1.14.13.- | - | -
rxn11946_c0: 3-demethylubiquinone-9 3-o-methyltransferase | S-Adenosyl-L-methionine + 2-Octaprenyl-3-methyl-5-hydroxy-6-methoxy-1,4-benzoquinone => S-Adenosyl-homocysteine + H+ + Ubiquinone-8 | cytosol | 2.1.1.64 | - | -
rxn03395_c0: S-adenosyl-L-methionine:3-(all-trans-octaprenyl)benzene-1,2-diol 2-O-methyltransferase | S-Adenosyl-L-methionine + 2-Octaprenyl-6-hydroxyphenol => S-Adenosyl-homocysteine + H+ + 2-Octaprenyl-6-methoxyphenol | cytosol | 2.1.1.222 | - | -
rxn02832_c0: (1R,6R)-6-hydroxy-2-succinylcyclohexa-2,4-diene-1-carboxylate hydrolyase (2-succinylbenzoate-forming) | SHCHC => H2O + Succinylbenzoate | cytosol | 4.2.1.113 | - | -
rxn02831_c0: O-Succinylbenzoate:CoA ligase (AMP-forming) | ATP + CoA + Succinylbenzoate => PPi + AMP + H+ + Succinylbenzoyl-CoA | cytosol | 6.2.1.26 | - | -
rxn02898_c0: O-Succinylbenzoyl-CoA 1,4-dihydroxy-2-naphthoate-lyase | Succinylbenzoyl-CoA => CoA + 1-4-Dihydroxy-2-naphthoate | cytosol | 4.1.3.36 | - | -
rxn01258_c0: Chorismate hydroxymutase | Chorismate => Isochorismate | cytosol | 5.4.4.2, 5.4.99.6 | - | -
rxn00966_c0: chorismate pyruvate-lyase (4-hydroxybenzoate-forming) | Chorismate => Pyruvate + 4-Hydroxybenzoate | cytosol | 4.1.3.40 | - | -
rxn03893_c0: all-trans-octaprenyl-diphosphate:4-hydroxybenzoate 3-octaprenyltransferase | 4-Hydroxybenzoate + Farnesylfarnesylgeraniol => PPi + H+ + 3-Octaprenyl-4-hydroxybenzoate | cytosol | 2.5.1.-, 2.5.1.39 | - | -
rxn03393_c0: 3-octaprenyl-4-hydroxybenzoate carboxy-lyase | H+ + 3-Octaprenyl-4-hydroxybenzoate => CO2 + 2-Octaprenylphenol | cytosol | 4.1.1.- | - | -